Pentose phosphate pathway in Ilyobacter polytropus DSM 2926
Subsystem of KBase model GCF_000165505.1, a genome-scale metabolic model of Ilyobacter polytropus DSM 2926. It holds 15 reactions and 16 genes.
The model file names no subsystems; reactions are grouped by the subsystem or pathway that their identifiers have in BiGG, VMH, KEGG or MetaCyc, so a group may be only a fragment of its pathway.

- ATP + D-Ribose <-> ADP + H+ + ribose-5-phosphate in the cytosol. ATP:D-ribose 5-phosphotransferase (EC 2.7.1.15), encoded by ILYOP_RS01730. KEGG R01051.
- ribose-5-phosphate <-> D-Ribulose5-phosphate in the cytosol. D-ribose-5-phosphate aldose-ketose-isomerase (EC 5.3.1.6), encoded by ILYOP_RS05085. KEGG R01056.
- D-Ribulose5-phosphate <-> D-Xylulose5-phosphate in the cytosol. D-Ribulose-5-phosphate 3-epimerase (EC 5.1.3.1), encoded by ILYOP_RS06625. KEGG R01529.
- Glyceraldehyde3-phosphate + Sedoheptulose7-phosphate <-> ribose-5-phosphate + D-Xylulose5-phosphate in the cytosol. Sedoheptulose-7-phosphate:D-glyceraldehyde-3-phosphate glycolaldehyde transferase (EC 2.2.1.1), encoded by (ILYOP_RS05655 and ILYOP_RS07460) or (ILYOP_RS05660 and ILYOP_RS07465). KEGG R01641.
- ATP + ribose-5-phosphate <-> AMP + H+ + PRPP in the cytosol. ATP:D-ribose-5-phosphate diphosphotransferase (EC 2.7.6.1), encoded by ILYOP_RS07710. KEGG R01049.
- Ribose 1-phosphate <-> ribose-5-phosphate in the cytosol. D-Ribose 1,5-phosphomutase (EC 5.4.2.2, 5.4.2.7), encoded by ILYOP_RS07350. KEGG R01057.
- ATP + 2-keto-3-deoxygluconate <-> ADP + H+ + 2-Keto-3-deoxy-6-phosphogluconate in the cytosol. ATP:2-dehydro-3-deoxy-D-gluconate 6-phosphotransferase (EC 2.7.1.178, 2.7.1.45), encoded by ILYOP_RS11000. KEGG R01541.
- 2-Keto-3-deoxy-6-phosphogluconate <-> Pyruvate + Glyceraldehyde3-phosphate in the cytosol. 2-dehydro-3-deoxy-D-gluconate-6-phosphate D-glyceraldehyde-3-phosphate-lyase (EC 4.1.2.-, 4.1.2.14), encoded by ILYOP_RS11005. KEGG R05605.
- Glyceraldehyde3-phosphate + Sedoheptulose7-phosphate <-> D-fructose-6-phosphate + D-Erythrose4-phosphate in the cytosol. sedoheptulose-7-phosphate:D-glyceraldehyde-3-phosphate glyceronetransferase (EC 2.2.1.2), encoded by ILYOP_RS12850. KEGG R08575.
- deoxyribose-5-phosphate <-> Acetaldehyde + Glyceraldehyde3-phosphate in the cytosol. 2-deoxy-D-ribose-5-phosphate acetaldehyde-lyase (D-glyceraldehyde-3-phosphate-forming) (EC 4.1.2.4), encoded by ILYOP_RS07355. KEGG R01066.
- deoxyribose-1-phosphate <-> deoxyribose-5-phosphate in the cytosol. 2-Deoxy-D-ribose 1-phosphate 1,5-phosphomutase (EC 5.4.2.7), encoded by ILYOP_RS07350. KEGG R02749.
- ADP + H+ + deoxyribose-5-phosphate <-> ATP + Thyminose in the cytosol. Deoxyribokinase (EC 2.7.1.15), encoded by ILYOP_RS01730. KEGG R02750.
- NADP + beta-D-Glucose 6-phosphate <-> NADPH + H+ + 6-phospho-D-glucono-1-5-lactone in the cytosol. beta-D-Glucose-6-phosphate:NADP+ 1-oxoreductase (EC 1.1.1.49), encoded by ILYOP_RS14275. KEGG R02736.
- H2O + 6-phospho-D-glucono-1-5-lactone -> H+ + 6-Phospho-D-gluconate in the cytosol. 6-Phospho-D-glucono-1,5-lactone lactonohydrolase (EC 3.1.1.31), encoded by ILYOP_RS14270. KEGG R02035.
- NADP + 6-Phospho-D-gluconate -> NADPH + CO2 + D-Ribulose5-phosphate in the cytosol. 6-Phospho-D-gluconate:NADP+ 2-oxidoreductase (decarboxylating) (EC 1.1.1.351, 1.1.1.44), encoded by ILYOP_RS14280. KEGG R01528.

Genes: ILYOP_RS11005, ILYOP_RS05085, ILYOP_RS01730, ILYOP_RS11000, ILYOP_RS06625, ILYOP_RS14270, ILYOP_RS12850, ILYOP_RS07350, ILYOP_RS07355, ILYOP_RS07710, ILYOP_RS14280, ILYOP_RS05655, ILYOP_RS07460, ILYOP_RS05660, ILYOP_RS07465, ILYOP_RS14275